Biosynthesis of secondary metabolites - Haemophilus influenzae R2866 (nontypeable) (part 1 of 2)
KEGG pathway hiz01110
Organism: Haemophilus influenzae R2866 (nontypeable) (Prokaryotes > Bacteria > other Gammaproteobacteria > Haemophilus)
Projected from a reference pathway through KEGG orthologs, so not all of it need apply to this organism.
Class: Pathway map

Valine/isoleucine biosynthesis, pyruvate => valine / 2-oxobutanoate => isoleucine (module M00019, complete in this genome)
1) Pyruvate <=> (S)-2-Acetolactate. (S)-2-Acetolactate + CO2 <=> 2 Pyruvate (R00226, EC 2.2.1.6). Catalysed by acetolactate synthase I/II/III large subunit: ilvI (R2866_1118); acetolactate synthase I/III small subunit: ilvH (R2866_1117).
2) (S)-2-Acetolactate <=> 3-Hydroxy-3-methyl-2-oxobutanoic acid (R05071, EC 1.1.1.86). Catalysed by ketol-acid reductoisomerase: ilvC (R2866_1792).
3) 3-Hydroxy-3-methyl-2-oxobutanoic acid <=> (R)-2,3-Dihydroxy-3-methylbutanoate. (R)-2,3-Dihydroxy-3-methylbutanoate + NADP+ <=> 3-Hydroxy-3-methyl-2-oxobutanoic acid + NADPH + H+ (R04440, EC 1.1.1.86). Catalysed by ketol-acid reductoisomerase: ilvC.
* Alternative to steps 2-3: (S)-2-Acetolactate => (R)-2,3-Dihydroxy-3-methylbutanoate. (R)-2,3-Dihydroxy-3-methylbutanoate + NADP+ <=> (S)-2-Acetolactate + NADPH + H+ (R04439, EC 1.1.1.86). Catalysed by ketol-acid reductoisomerase: ilvC.
4) (R)-2,3-Dihydroxy-3-methylbutanoate <=> 3-Methyl-2-oxobutanoic acid. (R)-2,3-Dihydroxy-3-methylbutanoate <=> 3-Methyl-2-oxobutanoic acid + H2O (R04441, EC 4.2.1.9). Catalysed by dihydroxy-acid dehydratase: ilvD (R2866_1656).
5) 3-Methyl-2-oxobutanoic acid <=> L-Valine. L-Valine + 2-Oxoglutarate <=> 3-Methyl-2-oxobutanoic acid + L-Glutamate (R01214, EC 2.6.1.42). Catalysed by branched-chain amino acid aminotransferase: ilvE (R2866_1210).
6) New starting compound: 2-Oxobutanoate <=> (S)-2-Aceto-2-hydroxybutanoate. Pyruvate + 2-Oxobutanoate <=> (S)-2-Aceto-2-hydroxybutanoate + CO2 (R08648, EC 2.2.1.6). Catalysed by acetolactate synthase I/II/III large subunit: ilvI; acetolactate synthase I/III small subunit: ilvH.
7) (S)-2-Aceto-2-hydroxybutanoate <=> (R)-3-Hydroxy-3-methyl-2-oxopentanoate (R05069, EC 1.1.1.86). Catalysed by ketol-acid reductoisomerase: ilvC.
8) (R)-3-Hydroxy-3-methyl-2-oxopentanoate <=> (R)-2,3-Dihydroxy-3-methylpentanoate. (R)-2,3-Dihydroxy-3-methylpentanoate + NADP+ <=> (R)-3-Hydroxy-3-methyl-2-oxopentanoate + NADPH + H+ (R05068, EC 1.1.1.86). Catalysed by ketol-acid reductoisomerase: ilvC.
9) (R)-2,3-Dihydroxy-3-methylpentanoate <=> (S)-3-Methyl-2-oxopentanoic acid. (R)-2,3-Dihydroxy-3-methylpentanoate <=> (S)-3-Methyl-2-oxopentanoic acid + H2O (R05070, EC 4.2.1.9). Catalysed by dihydroxy-acid dehydratase: ilvD.
10) (S)-3-Methyl-2-oxopentanoic acid <=> L-Isoleucine. L-Isoleucine + 2-Oxoglutarate <=> (S)-3-Methyl-2-oxopentanoic acid + L-Glutamate (R02199, EC 2.6.1.42). Catalysed by branched-chain amino acid aminotransferase: ilvE.

Histidine biosynthesis, PRPP => histidine (module M00026, complete in this genome)
1) 5-Phospho-alpha-D-ribose 1-diphosphate <=> 1-(5-Phospho-D-ribosyl)-ATP. 1-(5-Phospho-D-ribosyl)-ATP + Diphosphate <=> ATP + 5-Phospho-alpha-D-ribose 1-diphosphate (R01071, EC 2.4.2.17). Catalysed by ATP phosphoribosyltransferase: hisG (R2866_0105).
2) 1-(5-Phospho-D-ribosyl)-ATP <=> Phosphoribosyl-AMP. 1-(5-Phospho-D-ribosyl)-ATP + H2O <=> Phosphoribosyl-AMP + Diphosphate (R04035, EC 3.6.1.31). Catalysed by phosphoribosyl-AMP cyclohydrolase / phosphoribosyl-ATP pyrophosphohydrolase: hisIE (R2866_0098).
3) Phosphoribosyl-AMP <=> 5-(5-Phospho-D-ribosylaminoformimino)-1-(5-phosphoribosyl)-imidazole-4-carboxamide. Phosphoribosyl-AMP + H2O <=> 5-(5-Phospho-D-ribosylaminoformimino)-1-(5-phosphoribosyl)-imidazole-4-carboxamide (R04037, EC 3.5.4.19). Catalysed by phosphoribosyl-AMP cyclohydrolase / phosphoribosyl-ATP pyrophosphohydrolase: hisIE.
4) 5-(5-Phospho-D-ribosylaminoformimino)-1-(5-phosphoribosyl)-imidazole-4-carboxamide <=> N-(5'-Phospho-D-1'-ribulosylformimino)-5-amino-1-(5''-phospho-D-ribosyl)-4-imidazolecarboxamide (R04640, EC 5.3.1.16). Catalysed by phosphoribosylformimino-5-aminoimidazole carboxamide ribotide isomerase: hisA (R2866_0100).
5) N-(5'-Phospho-D-1'-ribulosylformimino)-5-amino-1-(5''-phospho-D-ribosyl)-4-imidazolecarboxamide <=> D-erythro-1-(Imidazol-4-yl)glycerol 3-phosphate. N-(5'-Phospho-D-1'-ribulosylformimino)-5-amino-1-(5''-phospho-D-ribosyl)-4-imidazolecarboxamide + L-Glutamine <=> D-erythro-1-(Imidazol-4-yl)glycerol 3-phosphate + 1-(5'-Phosphoribosyl)-5-amino-4-imidazolecarboxamide + L-Glutamate (R04558, EC 4.3.2.10). Catalysed by imidazole glycerol-phosphate synthase subunit HisF: hisF (R2866_0099); imidazole glycerol-phosphate synthase subunit HisH: hisH (R2866_0101).
6) D-erythro-1-(Imidazol-4-yl)glycerol 3-phosphate <=> 3-(Imidazol-4-yl)-2-oxopropyl phosphate. D-erythro-1-(Imidazol-4-yl)glycerol 3-phosphate <=> 3-(Imidazol-4-yl)-2-oxopropyl phosphate + H2O (R03457, EC 4.2.1.19). Catalysed by imidazoleglycerol-phosphate dehydratase / histidinol-phosphatase: hisB (R2866_0102).
7) 3-(Imidazol-4-yl)-2-oxopropyl phosphate <=> L-Histidinol phosphate. L-Histidinol phosphate + 2-Oxoglutarate <=> 3-(Imidazol-4-yl)-2-oxopropyl phosphate + L-Glutamate (R03243, EC 2.6.1.9). Catalysed by histidinol-phosphate aminotransferase: hisC (R2866_0103), hisC2 (R2866_1235).
8) L-Histidinol phosphate <=> L-Histidinol. L-Histidinol phosphate + H2O <=> L-Histidinol + Orthophosphate (R03013, EC 3.1.3.15). Catalysed by imidazoleglycerol-phosphate dehydratase / histidinol-phosphatase: hisB.
9) L-Histidinol <=> L-Histidinal. L-Histidinol + NAD+ <=> L-Histidinal + NADH + H+ (R03012, EC 1.1.1.23). Catalysed by histidinol dehydrogenase: hisD (R2866_0104).
10) L-Histidinal <=> L-Histidine. L-Histidinal + H2O + NAD+ <=> L-Histidine + NADH + H+ (R01163, EC 1.1.1.23). Catalysed by histidinol dehydrogenase: hisD.

Shikimate pathway, phosphoenolpyruvate + erythrose-4P => chorismate (module M00022, complete in this genome)
1) Phosphoenolpyruvate + D-Erythrose 4-phosphate <=> 2-Dehydro-3-deoxy-D-arabino-heptonate 7-phosphate. Phosphoenolpyruvate + D-Erythrose 4-phosphate + H2O <=> 2-Dehydro-3-deoxy-D-arabino-heptonate 7-phosphate + Orthophosphate (R01826, EC 2.5.1.54). Catalysed by 3-deoxy-7-phosphoheptulonate synthase: aroG (R2866_1080).
2) 2-Dehydro-3-deoxy-D-arabino-heptonate 7-phosphate <=> 3-Dehydroquinate. 2-Dehydro-3-deoxy-D-arabino-heptonate 7-phosphate <=> 3-Dehydroquinate + Orthophosphate (R03083, EC 4.2.3.4). Catalysed by 3-dehydroquinate synthase: aroB (R2866_0380).
3) 3-Dehydroquinate <=> 3-Dehydroshikimate. 3-Dehydroquinate <=> 3-Dehydroshikimate + H2O (R03084, EC 4.2.1.10). Catalysed by 3-dehydroquinate dehydratase II: aroQ (R2866_1412).
4) 3-Dehydroshikimate <=> Shikimate. Shikimate + NADP+ <=> 3-Dehydroshikimate + NADPH + H+ (R02413, EC 1.1.1.25). Catalysed by shikimate dehydrogenase: shdL (R2866_1693), aroE (R2866_1819).
5) Shikimate <=> Shikimate 3-phosphate. ATP + Shikimate <=> ADP + Shikimate 3-phosphate (R02412, EC 2.7.1.71). Catalysed by shikimate kinase: aroK (R2866_0381).
6) Shikimate 3-phosphate <=> 5-O-(1-Carboxyvinyl)-3-phosphoshikimate. Phosphoenolpyruvate + Shikimate 3-phosphate <=> Orthophosphate + 5-O-(1-Carboxyvinyl)-3-phosphoshikimate (R03460, EC 2.5.1.19). Catalysed by 3-phosphoshikimate 1-carboxyvinyltransferase: aroA (R2866_1122).
7) 5-O-(1-Carboxyvinyl)-3-phosphoshikimate <=> Chorismate. 5-O-(1-Carboxyvinyl)-3-phosphoshikimate <=> Chorismate + Orthophosphate (R01714, EC 4.2.3.5). Catalysed by chorismate synthase: aroC (R2866_0392).

Tryptophan biosynthesis, chorismate => tryptophan (module M00023, complete in this genome)
1) Chorismate <=> Anthranilate. Chorismate + Ammonia <=> Anthranilate + Pyruvate + H2O (R00985, EC 4.1.3.27). Catalysed by anthranilate synthase component I: trpE (R2866_1014); anthranilate synthase component II: trpG (R2866_1013). Alternatively: Chorismate + L-Glutamine <=> Anthranilate + Pyruvate + L-Glutamate (R00986, EC 4.1.3.27). Catalysed by anthranilate synthase component I: trpE; anthranilate synthase component II: trpG.
2) Anthranilate <=> N-(5-Phospho-D-ribosyl)anthranilate. N-(5-Phospho-D-ribosyl)anthranilate + Diphosphate <=> Anthranilate + 5-Phospho-alpha-D-ribose 1-diphosphate (R01073, EC 2.4.2.18). Catalysed by anthranilate phosphoribosyltransferase: trpD (R2866_1011).
3) N-(5-Phospho-D-ribosyl)anthranilate <=> 1-(2-Carboxyphenylamino)-1-deoxy-D-ribulose 5-phosphate (R03509, EC 5.3.1.24). Catalysed by indole-3-glycerol phosphate synthase / phosphoribosylanthranilate isomerase: trpCF (R2866_1010).
4) 1-(2-Carboxyphenylamino)-1-deoxy-D-ribulose 5-phosphate <=> Indoleglycerol phosphate. 1-(2-Carboxyphenylamino)-1-deoxy-D-ribulose 5-phosphate <=> Indoleglycerol phosphate + CO2 + H2O (R03508, EC 4.1.1.48). Catalysed by indole-3-glycerol phosphate synthase / phosphoribosylanthranilate isomerase: trpCF.
5) Indoleglycerol phosphate <=> L-Tryptophan. L-Serine + Indoleglycerol phosphate <=> L-Tryptophan + D-Glyceraldehyde 3-phosphate + H2O (R02722, EC 4.2.1.20). Catalysed by tryptophan synthase alpha chain: trpA (R2866_0959); tryptophan synthase beta chain: trpB (R2866_0960).

Threonine biosynthesis, aspartate => homoserine => threonine (module M00018, complete in this genome)
1) L-Aspartate <=> 4-Phospho-L-aspartate. ATP + L-Aspartate <=> ADP + 4-Phospho-L-aspartate (R00480, EC 2.7.2.4). Catalysed by bifunctional aspartokinase / homoserine dehydrogenase 1: thrA (R2866_0512).
2) 4-Phospho-L-aspartate <=> L-Aspartate 4-semialdehyde. L-Aspartate 4-semialdehyde + Orthophosphate + NADP+ <=> 4-Phospho-L-aspartate + NADPH + H+ (R02291, EC 1.2.1.11). Catalysed by aspartate-semialdehyde dehydrogenase: asd (R2866_1833).
3) L-Aspartate 4-semialdehyde <=> L-Homoserine. L-Homoserine + NAD+ <=> L-Aspartate 4-semialdehyde + NADH + H+ (R01773, EC 1.1.1.3). Catalysed by bifunctional aspartokinase / homoserine dehydrogenase 1: thrA. Alternatively: L-Homoserine + NADP+ <=> L-Aspartate 4-semialdehyde + NADPH + H+ (R01775, EC 1.1.1.3). Catalysed by bifunctional aspartokinase / homoserine dehydrogenase 1: thrA.
4) L-Homoserine <=> O-Phospho-L-homoserine. ATP + L-Homoserine <=> ADP + O-Phospho-L-homoserine (R01771, EC 2.7.1.39). Catalysed by homoserine kinase: thrB (R2866_0513).
5) O-Phospho-L-homoserine <=> L-Threonine. O-Phospho-L-homoserine + H2O <=> L-Threonine + Orthophosphate (R01466, EC 4.2.3.1). Catalysed by threonine synthase: thrC (R2866_0514).

Leucine biosynthesis, 2-oxoisovalerate => 2-oxoisocaproate (module M00432, complete in this genome)
1) 3-Methyl-2-oxobutanoic acid + Acetyl-CoA <=> alpha-Isopropylmalate. alpha-Isopropylmalate + CoA <=> Acetyl-CoA + 3-Methyl-2-oxobutanoic acid + H2O (R01213, EC 2.3.3.13). Catalysed by 2-isopropylmalate synthase: leuA (R2866_1397).
2) alpha-Isopropylmalate <=> (2R,3S)-3-Isopropylmalate. alpha-Isopropylmalate <=> 2-Isopropylmaleate + H2O (R03968, EC 4.2.1.33). Catalysed by 3-isopropylmalate/(R)-2-methylmalate dehydratase large subunit: leuC (R2866_1395); 3-isopropylmalate/(R)-2-methylmalate dehydratase small subunit: leuD (R2866_1394). Then: (2R,3S)-3-Isopropylmalate <=> 2-Isopropylmaleate + H2O (R04001, EC 4.2.1.33). Catalysed by 3-isopropylmalate/(R)-2-methylmalate dehydratase large subunit: leuC; 3-isopropylmalate/(R)-2-methylmalate dehydratase small subunit: leuD.
3) (2R,3S)-3-Isopropylmalate => 4-Methyl-2-oxopentanoate. (2R,3S)-3-Isopropylmalate + NAD+ <=> (2S)-2-Isopropyl-3-oxosuccinate + NADH + H+ (R04426, EC 1.1.1.85). Catalysed by 3-isopropylmalate dehydrogenase: leuB (R2866_1396). Then: 4-Methyl-2-oxopentanoate + CO2 <=> (2S)-2-Isopropyl-3-oxosuccinate (R01652). Non-enzymatic.

Cysteine biosynthesis, serine => cysteine (module M00021, complete in this genome)
1) L-Serine <=> O-Acetyl-L-serine. L-Serine + Acetyl-CoA <=> O-Acetyl-L-serine + CoA (R00586, EC 2.3.1.30). Catalysed by serine O-acetyltransferase: cysE (R2866_1694).
2) O-Acetyl-L-serine + Hydrogen sulfide <=> L-Cysteine. O-Acetyl-L-serine + Hydrogen sulfide <=> L-Cysteine + Acetate (R00897, EC 2.5.1.47). Catalysed by cysteine synthase: cysK (R2866_1297).

Riboflavin biosynthesis, plants and bacteria, GTP => riboflavin/FMN/FAD (module M00125, partly present)
1) GTP <=> 2,5-Diamino-6-(5-phospho-D-ribosylamino)pyrimidin-4(3H)-one. GTP + 4 H2O <=> Formate + 2,5-Diamino-6-(5-phospho-D-ribosylamino)pyrimidin-4(3H)-one + 2 Orthophosphate (R00425, EC 3.5.4.25). Catalysed by GTP cyclohydrolase II: ribA (R2866_0377).
2) 2,5-Diamino-6-(5-phospho-D-ribosylamino)pyrimidin-4(3H)-one <=> 5-Amino-6-(5'-phosphoribosylamino)uracil. 2,5-Diamino-6-(5-phospho-D-ribosylamino)pyrimidin-4(3H)-one + H2O <=> 5-Amino-6-(5'-phosphoribosylamino)uracil + Ammonia (R03459, EC 3.5.4.26). Catalysed by diaminohydroxyphosphoribosylaminopyrimidine deaminase / 5-amino-6-(5-phosphoribosylamino)uracil reductase: ribD (R2866_1438).
3) 5-Amino-6-(5'-phosphoribosylamino)uracil <=> 5-Amino-6-(5'-phospho-D-ribitylamino)uracil. 5-Amino-6-(5'-phospho-D-ribitylamino)uracil + NADP+ <=> 5-Amino-6-(5'-phosphoribosylamino)uracil + NADPH + H+ (R03458, EC 1.1.1.193). Catalysed by diaminohydroxyphosphoribosylaminopyrimidine deaminase / 5-amino-6-(5-phosphoribosylamino)uracil reductase: ribD.
4) 5-Amino-6-(5'-phospho-D-ribitylamino)uracil <=> 5-Amino-6-(1-D-ribitylamino)uracil. Reaction R07280. No gene is listed for this step.
5) New starting compound: D-Ribulose 5-phosphate <=> L-3,4-Dihydroxybutan-2-one 4-phosphate. D-Ribulose 5-phosphate <=> L-3,4-Dihydroxybutan-2-one 4-phosphate + Formate (R07281, EC 4.1.99.12). Catalysed by 3,4-dihydroxy 2-butanone 4-phosphate synthase: ribB (R2866_1630).
6) 5-Amino-6-(1-D-ribitylamino)uracil + L-3,4-Dihydroxybutan-2-one 4-phosphate <=> 6,7-Dimethyl-8-(D-ribityl)lumazine. 5-Amino-6-(1-D-ribitylamino)uracil + L-3,4-Dihydroxybutan-2-one 4-phosphate <=> 6,7-Dimethyl-8-(D-ribityl)lumazine + 2 H2O + Orthophosphate (R04457, EC 2.5.1.78). Catalysed by 6,7-dimethyl-8-ribityllumazine synthase: ribH (R2866_0885).
7) 6,7-Dimethyl-8-(D-ribityl)lumazine <=> Riboflavin. 2 6,7-Dimethyl-8-(D-ribityl)lumazine <=> Riboflavin + 5-Amino-6-(1-D-ribitylamino)uracil (R00066, EC 2.5.1.9). Catalysed by riboflavin synthase: ribC (R2866_1143).
8) Riboflavin <=> FMN. ATP + Riboflavin <=> ADP + FMN (R00549, EC 2.7.1.26). Catalysed by riboflavin kinase / FMN adenylyltransferase: ribF (R2866_1418).
9) FMN <=> FAD. ATP + FMN <=> Diphosphate + FAD (R00161, EC 2.7.7.2). Catalysed by riboflavin kinase / FMN adenylyltransferase: ribF.

Menaquinone biosynthesis, chorismate (+ polyprenyl-PP) => menaquinol (module M00116, partly present)
1) Chorismate <=> Isochorismate (R01717, EC 5.4.4.2). Catalysed by menaquinone-specific isochorismate synthase: menF (R2866_0295).
2) Isochorismate <=> 2-Succinyl-5-enolpyruvyl-6-hydroxy-3-cyclohexene-1-carboxylate. Isochorismate + 2-Oxoglutarate <=> 2-Succinyl-5-enolpyruvyl-6-hydroxy-3-cyclohexene-1-carboxylate + CO2 (R08165, EC 2.2.1.9). Catalysed by 2-succinyl-5-enolpyruvyl-6-hydroxy-3-cyclohexene-1-carboxylate synthase: menD (R2866_0296).
3) 2-Succinyl-5-enolpyruvyl-6-hydroxy-3-cyclohexene-1-carboxylate <=> (1R,6R)-6-Hydroxy-2-succinylcyclohexa-2,4-diene-1-carboxylate. 2-Succinyl-5-enolpyruvyl-6-hydroxy-3-cyclohexene-1-carboxylate <=> (1R,6R)-6-Hydroxy-2-succinylcyclohexa-2,4-diene-1-carboxylate + Pyruvate (R08166, EC 4.2.99.20). Catalysed by 2-succinyl-6-hydroxy-2,4-cyclohexadiene-1-carboxylate synthase: menH (R2866_0297).
4) (1R,6R)-6-Hydroxy-2-succinylcyclohexa-2,4-diene-1-carboxylate <=> 2-Succinylbenzoate. 2-Succinylbenzoate + H2O <=> (1R,6R)-6-Hydroxy-2-succinylcyclohexa-2,4-diene-1-carboxylate (R04031, EC 4.2.1.113). Catalysed by o-succinylbenzoate synthase: menC (R2866_1413).
5) 2-Succinylbenzoate <=> 2-Succinylbenzoyl-CoA. ATP + 2-Succinylbenzoate + CoA <=> AMP + Diphosphate + 2-Succinylbenzoyl-CoA (R04030, EC 6.2.1.26). Catalysed by o-succinylbenzoate---CoA ligase: menE (R2866_0394).
6) 2-Succinylbenzoyl-CoA <=> 1,4-Dihydroxy-2-naphthoyl-CoA. 2-Succinylbenzoyl-CoA <=> 1,4-Dihydroxy-2-naphthoyl-CoA + H2O (R07263, EC 4.1.3.36). Catalysed by naphthoate synthase: menB (R2866_1414).
7) 1,4-Dihydroxy-2-naphthoyl-CoA <=> 1,4-Dihydroxy-2-naphthoate. 1,4-Dihydroxy-2-naphthoyl-CoA + H2O <=> 1,4-Dihydroxy-2-naphthoate + CoA (R07262, EC 3.1.2.28). Catalysed by 1,4-dihydroxy-2-naphthoyl-CoA hydrolase: ydiI (R2866_1239).
8) 1,4-Dihydroxy-2-naphthoate + all-trans-Polyprenyl diphosphate <=> Demethylmenaquinol. all-trans-Polyprenyl diphosphate + 1,4-Dihydroxy-2-naphthoate <=> Demethylmenaquinol + Diphosphate + CO2 (R10757, EC 2.5.1.74). Catalysed by 1,4-dihydroxy-2-naphthoate polyprenyltransferase: menA (R2866_0067).
9) Demethylmenaquinol <=> Menaquinol. Reaction R09736. No gene is listed for this step.

C5 isoprenoid biosynthesis, non-mevalonate pathway (module M00096, partly present)
1) D-Glyceraldehyde 3-phosphate + Pyruvate <=> 1-Deoxy-D-xylulose 5-phosphate. Pyruvate + D-Glyceraldehyde 3-phosphate <=> 1-Deoxy-D-xylulose 5-phosphate + CO2 (R05636, EC 2.2.1.7). Catalysed by 1-deoxy-D-xylulose-5-phosphate synthase: dxs (R2866_0949).
2) 1-Deoxy-D-xylulose 5-phosphate <=> 2-C-Methyl-D-erythritol 4-phosphate. 2-C-Methyl-D-erythritol 4-phosphate + NADP+ <=> 1-Deoxy-D-xylulose 5-phosphate + NADPH + H+ (R05688, EC 1.1.1.267). Catalysed by 1-deoxy-D-xylulose-5-phosphate reductoisomerase: dxr (R2866_1586).
3) 2-C-Methyl-D-erythritol 4-phosphate <=> 4-(Cytidine 5'-diphospho)-2-C-methyl-D-erythritol. 2-C-Methyl-D-erythritol 4-phosphate + CTP <=> 4-(Cytidine 5'-diphospho)-2-C-methyl-D-erythritol + Diphosphate (R05633, EC 2.7.7.60). Catalysed by 2-C-methyl-D-erythritol 4-phosphate cytidylyltransferase: ispD (R2866_1802).
4) 4-(Cytidine 5'-diphospho)-2-C-methyl-D-erythritol <=> 2-Phospho-4-(cytidine 5'-diphospho)-2-C-methyl-D-erythritol. 4-(Cytidine 5'-diphospho)-2-C-methyl-D-erythritol + ATP <=> 2-Phospho-4-(cytidine 5'-diphospho)-2-C-methyl-D-erythritol + ADP (R05634, EC 2.7.1.148). Catalysed by 4-diphosphocytidyl-2-C-methyl-D-erythritol kinase: ispE (R2866_1138).
5) 2-Phospho-4-(cytidine 5'-diphospho)-2-C-methyl-D-erythritol <=> 2-C-Methyl-D-erythritol 2,4-cyclodiphosphate. 2-Phospho-4-(cytidine 5'-diphospho)-2-C-methyl-D-erythritol <=> 2-C-Methyl-D-erythritol 2,4-cyclodiphosphate + CMP (R05637, EC 4.6.1.12). Catalysed by 2-C-methyl-D-erythritol 2,4-cyclodiphosphate synthase: ispF (R2866_1803).
6) 2-C-Methyl-D-erythritol 2,4-cyclodiphosphate <=> 1-Hydroxy-2-methyl-2-butenyl 4-diphosphate. 2-C-Methyl-D-erythritol 2,4-cyclodiphosphate + 2 Reduced ferredoxin <=> 1-Hydroxy-2-methyl-2-butenyl 4-diphosphate + H2O + 2 Oxidized ferredoxin (R08689, EC 1.17.7.1). Catalysed by (E)-4-hydroxy-3-methylbut-2-enyl-diphosphate synthase: ispG (R2866_0207). Alternatively: 1-Hydroxy-2-methyl-2-butenyl 4-diphosphate + H2O + Oxidized flavodoxin <=> 2-C-Methyl-D-erythritol 2,4-cyclodiphosphate + Reduced flavodoxin (R10859, EC 1.17.7.3). Catalysed by (E)-4-hydroxy-3-methylbut-2-enyl-diphosphate synthase: ispG.
7) 1-Hydroxy-2-methyl-2-butenyl 4-diphosphate <=> Isopentenyl diphosphate. 1-Hydroxy-2-methyl-2-butenyl 4-diphosphate + 2 Reduced ferredoxin + 2 H+ <=> Isopentenyl diphosphate + 2 Oxidized ferredoxin + H2O (R05884, EC 1.17.7.4). Catalysed by 4-hydroxy-3-methylbut-2-en-1-yl diphosphate reductase: ispH (R2866_1378).
8) Isopentenyl diphosphate <=> Dimethylallyl diphosphate. Reaction R01123. No gene is listed for this step.

Lysine biosynthesis, DAP aminotransferase pathway, aspartate => lysine (module M00527, partly present)
1) L-Aspartate <=> 4-Phospho-L-aspartate. Reaction R00480 (thrA), as in step 1 of module M00018.
2) 4-Phospho-L-aspartate <=> L-Aspartate 4-semialdehyde. Reaction R02291 (asd), as in step 2 of module M00018.
3) L-Aspartate 4-semialdehyde <=> (2S,4S)-4-Hydroxy-2,3,4,5-tetrahydrodipicolinate. L-Aspartate 4-semialdehyde + Pyruvate <=> (2S,4S)-4-Hydroxy-2,3,4,5-tetrahydrodipicolinate + H2O (R10147, EC 4.3.3.7). Catalysed by 4-hydroxy-tetrahydrodipicolinate synthase: dapA (R2866_0330).
4) (2S,4S)-4-Hydroxy-2,3,4,5-tetrahydrodipicolinate <=> 2,3,4,5-Tetrahydrodipicolinate. 2,3,4,5-Tetrahydrodipicolinate + NAD+ + H2O <=> (2S,4S)-4-Hydroxy-2,3,4,5-tetrahydrodipicolinate + NADH + H+ (R04198, EC 1.17.1.8). Catalysed by 4-hydroxy-tetrahydrodipicolinate reductase: dapB (R2866_0890). Alternatively: 2,3,4,5-Tetrahydrodipicolinate + NADP+ + H2O <=> (2S,4S)-4-Hydroxy-2,3,4,5-tetrahydrodipicolinate + NADPH + H+ (R04199, EC 1.17.1.8). Catalysed by 4-hydroxy-tetrahydrodipicolinate reductase: dapB.
5) 2,3,4,5-Tetrahydrodipicolinate <=> LL-2,6-Diaminoheptanedioate. Reaction R07613. No gene is listed for this step.
6) LL-2,6-Diaminoheptanedioate <=> meso-2,6-Diaminoheptanedioate (R02735, EC 5.1.1.7). Catalysed by diaminopimelate epimerase: dapF (R2866_1646).
7) meso-2,6-Diaminoheptanedioate <=> L-Lysine. meso-2,6-Diaminoheptanedioate <=> L-Lysine + CO2 (R00451, EC 4.1.1.20). Catalysed by diaminopimelate decarboxylase: lysA (R2866_1666).

Ornithine-ammonia cycle (module M00978, partly present)
1) Ammonia <=> L-Glutamine. ATP + L-Glutamate + Ammonia <=> ADP + Orthophosphate + L-Glutamine (R00253, EC 6.3.1.2). Catalysed by glutamine synthetase: glnA (R2866_1517).
2) L-Glutamine <=> Carbamoyl phosphate. Reaction R00575. No gene is listed for this step.
3) Carbamoyl phosphate <=> L-Citrulline. Carbamoyl phosphate + L-Ornithine <=> Orthophosphate + L-Citrulline (R01398, EC 2.1.3.3). Catalysed by ornithine carbamoyltransferase: otc (R2866_1877).
4) L-Citrulline <=> N-(L-Arginino)succinate. ATP + L-Citrulline + L-Aspartate <=> AMP + Diphosphate + N-(L-Arginino)succinate (R01954, EC 6.3.4.5). Catalysed by argininosuccinate synthase: argG (R2866_0730).
5) N-(L-Arginino)succinate <=> L-Arginine. N-(L-Arginino)succinate <=> Fumarate + L-Arginine (R01086, EC 4.3.2.1). Catalysed by argininosuccinate lyase: argH (R2866_1582).
6) L-Arginine <=> CO2 + Ammonia. Reaction R13308. No gene is listed for this step.

Phenylalanine biosynthesis, chorismate => phenylpyruvate => phenylalanine (module M00024, partly present)
1) Chorismate <=> Prephenate (R01715, EC 5.4.99.5). Catalysed by chorismate mutase / prephenate dehydratase: pheA (R2866_1256); chorismate mutase / prephenate dehydrogenase: tyrA (R2866_0873).
2) Prephenate <=> Phenylpyruvate. Prephenate <=> Phenylpyruvate + H2O + CO2 (R01373, EC 4.2.1.51). Catalysed by chorismate mutase / prephenate dehydratase: pheA.
3) Phenylpyruvate <=> L-Phenylalanine. L-Phenylalanine + 2-Oxoglutarate <=> Phenylpyruvate + L-Glutamate (R00694, EC 2.6.1.1, 2.6.1.9). Catalysed by aspartate aminotransferase: aspC (R2866_1154); histidinol-phosphate aminotransferase: hisC, hisC2.

Trehalose biosynthesis, D-glucose-1P => trehalose (module M00565, partly present)
1) D-Glucose 1-phosphate <=> ADP-glucose. ATP + D-Glucose 1-phosphate <=> Diphosphate + ADP-glucose (R00948, EC 2.7.7.27). Catalysed by glucose-1-phosphate adenylyltransferase: glgC (R2866_1043).
2) ADP-glucose <=> Amylose. ADP-glucose + Amylose <=> ADP + Amylose (R02421, EC 2.4.1.21). Catalysed by starch synthase: glgA (R2866_1042).
3) Amylose <=> Starch (R02110, EC 2.4.1.18). Catalysed by 1,4-alpha-glucan branching enzyme: glgB (R2866_1045).
4) Starch <=> Maltodextrin. Reaction R11261. No gene is listed for this step.
5) Maltodextrin <=> 1-alpha-D-[(1->4)-alpha-D-Glucosyl](n-1)-alpha-D-glucopyranoside. Reaction R01824. No gene is listed for this step.
6) 1-alpha-D-[(1->4)-alpha-D-Glucosyl](n-1)-alpha-D-glucopyranoside <=> alpha,alpha-Trehalose. Reaction R11256. No gene is listed for this step.

C10-C20 isoprenoid biosynthesis, bacteria (module M00364, partly present)
1) Dimethylallyl diphosphate + Isopentenyl diphosphate <=> Geranyl diphosphate. Dimethylallyl diphosphate + Isopentenyl diphosphate <=> Diphosphate + Geranyl diphosphate (R01658, EC 2.5.1.1). Catalysed by farnesyl diphosphate synthase: ispA (R2866_0950).
2) Geranyl diphosphate + Isopentenyl diphosphate <=> trans,trans-Farnesyl diphosphate. Geranyl diphosphate + Isopentenyl diphosphate <=> Diphosphate + trans,trans-Farnesyl diphosphate (R02003, EC 2.5.1.10). Catalysed by farnesyl diphosphate synthase: ispA.
3) trans,trans-Farnesyl diphosphate + Isopentenyl diphosphate <=> Geranylgeranyl diphosphate. Reaction R02061. No gene is listed for this step.

Further reactions
* Acetyl-CoA <=> Acetoacetyl-CoA. 2 Acetyl-CoA <=> CoA + Acetoacetyl-CoA (R00238, EC 2.3.1.9). Catalysed by acetyl-CoA C-acetyltransferase: atoB (R2866_1623).
* L-Glutamate <=> L-Glutamyl-tRNA(Glu). tRNA(Glu) + L-Glutamate + ATP <=> L-Glutamyl-tRNA(Glu) + Diphosphate + AMP (R05578, EC 6.1.1.17). Catalysed by glutamyl-tRNA synthetase: gltX (R2866_0308).
* Protoporphyrin <=> Heme. Protoporphyrin + Fe2+ <=> Heme + 2 H+ (R00310, EC 4.98.1.1). Catalysed by protoporphyrin/coproporphyrin ferrochelatase: hemH (R2866_1240).
* 2-Phosphoglycolate <=> Glycolate. 2-Phosphoglycolate + H2O <=> Glycolate + Orthophosphate (R01334, EC 3.1.3.18). Catalysed by phosphoglycolate phosphatase: gph (R2866_0019).
* Hydrogen peroxide <=> Oxygen. 2 Hydrogen peroxide <=> Oxygen + 2 H2O (R00009, EC 1.11.1.6). Catalysed by catalase: hktE (R2866_1454).
* Glycine <=> L-Serine. 5,10-Methylenetetrahydrofolate + Glycine + H2O <=> Tetrahydrofolate + L-Serine (R00945, EC 2.1.2.1). Catalysed by glycine hydroxymethyltransferase: glyA (R2866_1493).
* Hydroxypyruvate <=> D-Glycerate. D-Glycerate + NAD+ <=> Hydroxypyruvate + NADH + H+ (R01388, EC 1.1.1.29). Catalysed by glycerate dehydrogenase: hprA (R2866_1089).
* Glycine <=> Ammonia. Glycine + Tetrahydrofolate + NAD+ <=> 5,10-Methylenetetrahydrofolate + Ammonia + CO2 + NADH + H+ (R01221, EC 1.4.1.27). Catalysed by dihydrolipoyl dehydrogenase: lpdA (R2866_0820).
* D-Mannose 6-phosphate <=> D-Mannose 1-phosphate (R01818, EC 5.4.2.8). Catalysed by phosphomannomutase: pgmB (R2866_1653).
* Uroporphyrinogen III <=> Precorrin 2. 2 S-Adenosyl-L-methionine + Uroporphyrinogen III <=> 2 S-Adenosyl-L-homocysteine + Precorrin 2 (R03194, EC 2.1.1.107). Catalysed by uroporphyrin-III C-methyltransferase: hemX (R2866_1697).
* Anthraniloyl-CoA <=> 2-Methylquinolin-4-ol. Anthraniloyl-CoA + 2 Malonyl-CoA <=> 2-Methylquinolin-4-ol + 3 CO2 + 3 CoA (R12049, EC 2.3.1.-). Catalysed by acyl carrier protein: acpP (R2866_0433).
